# Methane metabolism - Sinorhizobium meliloti AK83
KEGG pathway smk00680
Organism: Sinorhizobium meliloti AK83 (Prokaryotes > Bacteria > Alphaproteobacteria > Sinorhizobium)
The steps and any description are KEGG's general ones. This genome's genes are matched to them by orthology.
Class: Metabolism > Energy metabolism

Methane is metabolized principally by methanotrophs and methanogens in the global carbon cycle. Methanotrophs consume methane as the only source of carbon, while methanogens produce methane as a metabolic byproduct. Methylotrophs, which are microorganisms that can obtain energy for growth by oxidizing one-carbon compounds, such as methanol and methane, are situated between methanotrophs and methanogens. Methanogens can obtain energy for growth by converting a limited number of substrates to methane under anaerobic conditions. Three types of methanogenic pathways are known: CO2 to methane, methanol to methane, and acetate to methane. Methanogens use 2-mercaptoethanesulfonate (CoM; coenzyme M) as the terminal methyl carrier in methanogenesis and have four enzymes for CoM biosynthesis. Coenzyme B-Coenzyme M heterodisulfide reductase (Hdr), requiring for the final reaction steps of methanogenic pathway, is divided into two types: cytoplasmic HdrABC in most methanogens and membrane-bound HdrED in Methanosarcina species. In methanotrophs and methyltrophs methane is oxidized to form formaldehyde, which is at the diverging point for further oxidation to CO2 for energy source and assimilation for biosynthesis. There are three pathways that convert formaldehyde to C2 or C3 compounds: serine pathway, ribulose monophosphate pathway, and xylulose monophosphate pathway. The first two pathways are found in prokaryotes and the third is found in yeast. As a special case of methylotrophs, various amines can be used as carbon sources in trimethylamine metabolism.

Serine biosynthesis, glycerate-3P => serine (module M00020, complete in this genome):
(1) 3-Phospho-D-glycerate => 3-Phosphonooxypyruvate. 3-Phospho-D-glycerate + NAD+ <=> 3-Phosphonooxypyruvate + NADH + H+ (R01513, EC 1.1.1.95). Catalysed by D-3-phosphoglycerate dehydrogenase / 2-oxoglutarate reductase: Sinme_2214, Sinme_2608, Sinme_2785, Sinme_5925.
(2) 3-Phosphonooxypyruvate => O-Phospho-L-serine. O-Phospho-L-serine + 2-Oxoglutarate <=> 3-Phosphonooxypyruvate + L-Glutamate (R04173, EC 2.6.1.52). Catalysed by phosphoserine aminotransferase: Sinme_2786.
(3) O-Phospho-L-serine => L-Serine. O-Phospho-L-serine + H2O <=> L-Serine + Orthophosphate (R00582, EC 3.1.3.3). Catalysed by phosphoserine phosphatase: Sinme_2097.

Formaldehyde assimilation, serine pathway (module M00346, partly present):
(1) Glycine => L-Serine. 5,10-Methylenetetrahydrofolate + Glycine + H2O <=> Tetrahydrofolate + L-Serine (R00945, EC 2.1.2.1). Catalysed by glycine hydroxymethyltransferase: Sinme_1005, Sinme_6631, Sinme_6660.
(2) L-Serine => Hydroxypyruvate. L-Serine + Glyoxylate <=> Hydroxypyruvate + Glycine (R00588, EC 2.6.1.45). Catalysed by alanine-glyoxylate transaminase / serine-glyoxylate transaminase / serine-pyruvate transaminase: Sinme_6009.
(3) Hydroxypyruvate => D-Glycerate. Reaction R01388. No gene is listed for this step.
(4) D-Glycerate => 2-Phospho-D-glycerate. D-Glycerate + ATP <=> 2-Phospho-D-glycerate + ADP (R08572, EC 2.7.1.165). Catalysed by glycerate 2-kinase: Sinme_3286, Sinme_4350, Sinme_5960.
(5) 2-Phospho-D-glycerate <=> Phosphoenolpyruvate. 2-Phospho-D-glycerate <=> Phosphoenolpyruvate + H2O (R00658, EC 4.2.1.11). Catalysed by enolase 1/2/3: Sinme_1243.
(6) Phosphoenolpyruvate => Oxaloacetate. Reaction R00345. No gene is listed for this step.
(7) Oxaloacetate => (S)-Malate. (S)-Malate + NAD+ <=> Oxaloacetate + NADH + H+ (R00342, EC 1.1.1.37). Catalysed by malate dehydrogenase: Sinme_3109.
(8) (S)-Malate => L-Malyl-CoA. Reaction R01256. No gene is listed for this step.
(9) L-Malyl-CoA => Glyoxylate. Reaction R00473. No gene is listed for this step.
(10) Glyoxylate => Glycine. Reaction R00588 (Sinme_6009), as in step 2 of module M00346.

Formaldehyde assimilation, xylulose monophosphate pathway (module M00344, partly present):
(1) Formaldehyde => Glycerone. Reaction R01440. No gene is listed for this step.
(2) Glycerone => Glycerone phosphate. Reaction R01011. No gene is listed for this step.
(3) Glycerone phosphate <=> D-Fructose 1,6-bisphosphate. D-Fructose 1,6-bisphosphate <=> Glycerone phosphate + D-Glyceraldehyde 3-phosphate (R01068, EC 4.1.2.13). Catalysed by fructose-bisphosphate aldolase, class I: Sinme_2822; fructose-bisphosphate aldolase, class II: Sinme_3973, Sinme_4846.
(4) D-Fructose 1,6-bisphosphate => D-Fructose 6-phosphate. D-Fructose 1,6-bisphosphate + H2O <=> D-Fructose 6-phosphate + Orthophosphate (R00762, EC 3.1.3.11). Catalysed by fructose-1,6-bisphosphatase I: Sinme_3970.

Further reactions:
Acetate <=> Acetyl phosphate. ATP + Acetate <=> ADP + Acetyl phosphate (R00315, EC 2.7.2.1). Catalysed by acetate kinase: Sinme_4854.
Acetyl phosphate <=> Acetyl-CoA. Acetyl-CoA + Orthophosphate <=> CoA + Acetyl phosphate (R00230, EC 2.3.1.8). Catalysed by phosphate acetyltransferase: Sinme_4739.
Acetate <=> Acetyl-CoA. ATP + Acetate + CoA <=> AMP + Diphosphate + Acetyl-CoA (R00235, EC 6.2.1.1). Catalysed by acetyl-CoA synthetase: Sinme_2686, Sinme_3318.
(2R)-3-Sulfolactate => 3-Sulfopyruvate. (2R)-3-Sulfolactate + NAD+ <=> 3-Sulfopyruvate + NADH + H+ (R07136, EC 1.1.1.337, 1.1.1.37). Catalysed by malate dehydrogenase: Sinme_3109; L-2-hydroxycarboxylate dehydrogenase (NAD+): Sinme_5353.
Trimethylamine => 2-(Methylthio)ethanesulfonate. Trimethylamine + Coenzyme M <=> 2-(Methylthio)ethanesulfonate + Dimethylamine (R09124, EC 2.1.1.250). Catalysed by trimethylamine---corrinoid protein Co-methyltransferase: Sinme_0527, Sinme_1948, Sinme_2253, Sinme_4860, Sinme_5999.
Methanol => Formaldehyde. Methanol + 2 Ferricytochrome cL <=> Formaldehyde + 2 Ferrocytochrome cL + 2 H+ (R01146, EC 1.1.2.10). Catalysed by lanthanide-dependent methanol dehydrogenase: Sinme_3993.
L-Serine => 5,10-Methylenetetrahydromethanopterin. L-Serine + 5,6,7,8-Tetrahydromethanopterin <=> 5,10-Methylenetetrahydromethanopterin + Glycine + H2O (R09099, EC 2.1.2.1). Catalysed by glycine hydroxymethyltransferase: Sinme_1005, Sinme_6631, Sinme_6660.
2-Phospho-D-glycerate <=> 3-Phospho-D-glycerate (R01518, EC 5.4.2.11). Catalysed by 2,3-bisphosphoglycerate-dependent phosphoglycerate mutase: Sinme_3492.
Formate => CO2. Formate + NAD+ <=> H+ + CO2 + NADH (R00519, EC 1.17.1.9). Catalysed by formate dehydrogenase: Sinme_5595; formate dehydrogenase major subunit: Sinme_3061, Sinme_5505; formate dehydrogenase iron-sulfur subunit: Sinme_3063, Sinme_5504; formate dehydrogenase subunit delta: Sinme_3059; formate dehydrogenase subunit gamma: Sinme_3064, Sinme_5503.
Formaldehyde <=> S-(Hydroxymethyl)glutathione. Glutathione + Formaldehyde <=> S-(Hydroxymethyl)glutathione (R06982, EC 4.4.1.22). Catalysed by S-(hydroxymethyl)glutathione synthase: Sinme_3979.
S-(Hydroxymethyl)glutathione => S-Formylglutathione. S-(Hydroxymethyl)glutathione + NAD+ <=> S-Formylglutathione + NADH + H+ (R06983, EC 1.1.1.284). Catalysed by S-(hydroxymethyl)glutathione dehydrogenase / alcohol dehydrogenase: Sinme_1188, Sinme_3996.
S-Formylglutathione => Formate. S-Formylglutathione + H2O <=> Formate + Glutathione (R00527, EC 3.1.2.12). Catalysed by S-formylglutathione hydrolase: Sinme_1185, Sinme_3995.
Methylamine => N-Methyl-L-glutamate. Methylamine + L-Glutamate <=> Ammonia + N-Methyl-L-glutamate (R01586, EC 2.1.1.21). Catalysed by methylamine---glutamate N-methyltransferase subunit A: Sinme_3418; methylamine---glutamate N-methyltransferase subunit B: Sinme_3419; methylamine---glutamate N-methyltransferase subunit C: Sinme_3420.
N-Methyl-L-glutamate => Formaldehyde. N-Methyl-L-glutamate + Acceptor + H2O <=> L-Glutamate + Formaldehyde + Reduced acceptor (R00609, EC 1.5.99.5). Catalysed by methylglutamate dehydrogenase subunit A: Sinme_3416; methylglutamate dehydrogenase subunit B: Sinme_3415; methylglutamate dehydrogenase subunit C: Sinme_3414; methylglutamate dehydrogenase subunit D: Sinme_3413.
Dimethylamine => Methylamine. Dimethylamine + H2O + Electron-transferring flavoprotein <=> Methylamine + Formaldehyde + Reduced electron-transferring flavoprotein (R01588, EC 1.5.8.1). Catalysed by dimethylamine/trimethylamine dehydrogenase: Sinme_5357.
Trimethylamine => Dimethylamine. Trimethylamine + H2O + Electron-transferring flavoprotein <=> Dimethylamine + Formaldehyde + Reduced electron-transferring flavoprotein (R02511, EC 1.5.8.2). Catalysed by dimethylamine/trimethylamine dehydrogenase: Sinme_5357.
Trimethylamine => Trimethylamine N-oxide. Trimethylamine + NADPH + H+ + Oxygen <=> Trimethylamine N-oxide + NADP+ + H2O (R05623, EC 1.14.13.148). Catalysed by trimethylamine monooxygenase: Sinme_3434.
Trimethylamine N-oxide => Dimethylamine. Trimethylamine N-oxide <=> Dimethylamine + Formaldehyde (R02512, EC 4.1.2.32). Catalysed by trimethylamine-oxide aldolase: Sinme_3435.

Modules complete in this genome:
Serine biosynthesis, glycerate-3P => serine (M00020)
